tunicamycin biosynthesis in an organism or community that the file does not name
Subsystem of ecoli_k12 (kshitijtandon/fisabio-gapseq-workshop), a genome-scale metabolic model of an organism or community that the file does not name. It holds 30 reactions and 8 genes.

reaction | equation | compartment | EC | gene rule | PMID
NAD+ phosphohydrolase | H2O + NAD => 2 H+ + AMP + Nicotinamide ribonucleotide | cytosol | 3.6.1.22 | NP_416754.1 or NP_417261.1 or NP_417714.1 or NP_418097.2 or YP_026280.1 | -
Nicotinamide ribonucleotide phosphohydrolase | H2O + Nicotinamide ribonucleotide => Phosphate + N-Ribosylnicotinamide | cytosol | 3.1.3.5 | NP_415013.1 or NP_415201.1 or NP_417224.1 | -
FAD nucleotidohydrolase | H2O + FAD => 2 H+ + AMP + FMN | cytosol | 3.6.1.9, 3.6.1.19 | NP_416754.1 or NP_417261.1 or NP_417714.1 or NP_418097.2 | -
Adenosine 5'-monophosphate phosphohydrolase | H2O + AMP => Phosphate + Adenosine | cytosol | 3.1.3.5 | NP_415013.1 or NP_415201.1 or NP_417224.1 | -
UDP-glucose glucophosphohydrolase | H2O + UDP-glucose => 2 H+ + UMP + Glucose-1-phosphate | cytosol | 3.6.1.9, 3.6.1.19 | NP_416754.1 or NP_417261.1 or NP_417714.1 or NP_418097.2 | -
Uridine 5'-monophosphate phosphohydrolase | H2O + UMP => Phosphate + Uridine | cytosol | 3.1.3.5 | NP_415013.1 or NP_415201.1 or NP_417224.1 | -
GTP diphosphohydrolase (diphosphate-forming) | H2O + GTP => PPi + 2 H+ + GMP | cytosol | 3.6.1.9, 3.6.1.19 | NP_416754.1 or NP_417261.1 or NP_417714.1 or NP_418097.2 | -
Guanosine 5'-monophosphate phosphohydrolase | H2O + GMP => Phosphate + Guanosine | cytosol | 3.1.3.5 | NP_415013.1 or NP_415201.1 or NP_417224.1 | -
3'-phosphoadenylyl-sulfate sulfohydrolase | H2O + 3-phosphoadenylylsulfate => 2 H+ + Adenosine 3-5-bisphosphate + Sulfate | cytosol | 3.6.1.9, 3.6.1.19 | NP_416754.1 or NP_417261.1 or NP_417714.1 or NP_418097.2 | -
Cytidine-5'-monophosphate phosphohydrolase | H2O + CMP => Phosphate + Cytidine | cytosol | 3.1.3.5 | NP_415013.1 or NP_415201.1 or NP_417224.1 | -
Uridine triphosphate pyrophosphohydrolase | H2O + UTP => PPi + 2 H+ + UMP | cytosol | 3.6.1.9, 3.6.1.19 | NP_416754.1 or NP_417261.1 or NP_417714.1 or NP_418097.2 | -
Inosine 5'-triphosphate pyrophosphohydrolase | H2O + ITP => PPi + 2 H+ + IMP | cytosol | 3.6.1.9, 3.6.1.19 | NP_416754.1 or NP_417261.1 or NP_417714.1 or NP_418097.2 | -
Inosine 5'-monophosphate phosphohydrolase | H2O + IMP => Phosphate + Inosine | cytosol | 3.1.3.5 | NP_415013.1 or NP_415201.1 or NP_417224.1 | -
Thymidylate 5'-phosphohydrolase | H2O + dTMP => Phosphate + Thymidine | cytosol | 3.1.3.5 | NP_415013.1 or NP_415201.1 or NP_417224.1 | -
2'-Deoxycytidine 5'-monophosphate phosphohydrolase | H2O + dCMP => Phosphate + Deoxycytidine | cytosol | 3.1.3.5 | NP_415013.1 or NP_415201.1 or NP_417224.1 | -
2'-Deoxyguanosine 5'-triphosphate diphosphohydrolase | H2O + dGTP => PPi + 2 H+ + dGMP | cytosol | 3.6.1.9, 3.6.1.19 | NP_416754.1 or NP_417261.1 or NP_417714.1 or NP_418097.2 | -
2'-Deoxyguanosine 5'-monophosphate phosphohydrolase | H2O + dGMP => Phosphate + Deoxyguanosine | cytosol | 3.1.3.5 | NP_415013.1 or NP_415201.1 or NP_417224.1 | -
2'-Deoxyadenosine 5'-monophosphate phosphohydrolase | H2O + dAMP => Phosphate + Deoxyadenosine | cytosol | 3.1.3.5 | NP_415013.1 or NP_415201.1 or NP_417224.1 | -
dUTP nucleotidohydrolase | H2O + dUTP => PPi + 2 H+ + dUMP | cytosol | 3.6.1.9, 3.6.1.19 | NP_416754.1 or NP_417261.1 or NP_417714.1 or NP_418097.2 | -
2'-Deoxyuridine 5'-monophosphate phosphohydrolase | H2O + dUMP => Phosphate + Deoxyuridine | cytosol | 3.1.3.5 | NP_415013.1 or NP_415201.1 or NP_417224.1 | -
XTP pyrophosphohydrolase | H2O + XTP => PPi + 2 H+ + XMP | cytosol | 3.6.1.9, 3.6.1.19 | NP_416754.1 or NP_417261.1 or NP_417714.1 or NP_418097.2 | -
Xanthosine 5'-phosphate phosphohydrolase | H2O + XMP => Phosphate + Xanthosine | cytosol | 3.1.3.5 | NP_415013.1 or NP_415201.1 or NP_417224.1 | -
Deamino-NAD+ nucleotidohydrolase | H2O + Deamido-NAD => 2 H+ + AMP + Nicotinate ribonucleotide | cytosol | 3.6.1.22 | NP_416754.1 or NP_417261.1 or NP_417714.1 or NP_418097.2 or YP_026280.1 | -
Nicotinate D-ribonucleotide phosphohydrolase | H2O + Nicotinate ribonucleotide => Phosphate + Nicotinate D-ribonucleoside | cytosol | 3.1.3.5 | NP_415013.1 or NP_415201.1 or NP_417224.1 | -
Dephospho-CoA nucleotidohydrolase | H2O + Dephospho-CoA => 2 H+ + AMP + Phosphopantetheine | cytosol | 3.6.1.9, 3.6.1.19 | NP_416754.1 or NP_417261.1 or NP_417714.1 or NP_418097.2 | -
2'-Deoxyinosine-5'-triphosphate pyrophosphohydrolase | H2O + dITP => PPi + 2 H+ + dIMP | cytosol | 3.6.1.9, 3.6.1.19 | NP_416754.1 or NP_417261.1 or NP_417714.1 or NP_418097.2 | -
5'-nucleotidase (dIMP) | H2O + dIMP => Phosphate + Deoxyinosine | cytosol | 3.1.3.5 | NP_415013.1 or NP_415201.1 or NP_417224.1 | -
5'-ribonucleotide phosphohydrolase | H2O + 5'-Ribonucleotide => Phosphate + H+ + Ribonucleoside | cytosol | 3.1.3.5 | NP_415013.1 or NP_415201.1 or NP_417224.1 | -
Dinucleotide nucleotidohydrolase | H2O + Dinucleotide => 2 Mononucleotide | cytosol | 3.6.1.9, 3.6.1.19 | NP_416754.1 or NP_417261.1 or NP_417714.1 or NP_418097.2 | -
inosine triphosphate pyrophosphatase | H2O + 6-Thioinosine-5'-triphosphate => PPi + H+ + 6-Thioinosine 5'-monophosphate | cytosol | 3.6.1.9, 3.6.1.19 | NP_416754.1 or NP_417261.1 or NP_417714.1 or NP_418097.2 | -